# beta-Lactam resistance - Hymenobacter sp. DG25B
KEGG pathway hyd01501
Organism: Hymenobacter sp. DG25B (Prokaryotes > Bacteria > Bacteroidota > Hymenobacter)
Projected from a reference pathway through KEGG orthologs, so not all of it need apply to this organism.
Class: Human Diseases > Drug resistance: antimicrobial

The beta-lactam antibiotics are the most widely used group of antibiotics, which exert their effect by interfering with the structural crosslinking of peptidoglycans in bacterial cell walls. Over the past decades, a rapid increase in the number of beta-lactam-resistant clinical isolates is observed. Bacterial resistance to beta-lactam antibiotics can be achieved by any of the following strategies: producing inactivating enzymes called beta-lactamases, altering the beta-lactam targets of penicillin-binding proteins (PBPs), reducing transport of beta-lactams into the periplasmic space via changes in porins, and using the mechanisms for exclusion of beta-lactams by way of efflux pumps. Resistance may result from intrinsic properties of organisms, through gene mutations, and through plasmid- and transposon-specified genes.

## Interactions and regulation (reference wiring, genes placed by orthology)
- PK28_05895 [nagZ]/PK28_13370 [nagZ] indirectly inhibits PK28_01205 [blaI]/PK28_14250 [blaI].
- beta-Lactam antibiotics inhibits PK28_03370 [mrcA]/PK28_14395 [mrcA], PK28_04365 [mrdA] and the complex of PK28_06185 [acrB]/PK28_07905 [acrB]/PK28_17495 [acrB] + PK28_06190 [acrA]/PK28_07430 [acrA]/PK28_17490 [acrA] + PK28_02960 [tolC] group (PK28_02960 [tolC], PK28_03490 [tolC], PK28_07420 [oprM], PK28_17500 [oprM]).
- beta-Lactam antibiotics activates PK28_02990 [blaR1].
- PK28_02990 [blaR1] inhibits PK28_01205 [blaI]/PK28_14250 [blaI].

## Genes
- PK28_05895: glycosyl hydrolase [K01207; EC 3.2.1.52]
- PK28_13370: beta-lactamase [K01207; EC 3.2.1.52]
- PK28_02990: hypothetical protein [K02172]
- PK28_01205: transcriptional regulator [K02171]
- PK28_14250: transcriptional regulator [K02171]
- PK28_06190: transporter [K03585]
- PK28_07430: secretion protein HylD [K03585]
- PK28_17490: hemolysin D [K03585]
- PK28_06185: acriflavin resistance protein [K18138]
- PK28_07905: acriflavine resistance protein B [K18138]
- PK28_17495: multidrug transporter AcrB [K18138]
- PK28_07420: RND transporter [K18139]
- PK28_17500: RND transporter [K18139]
- PK28_02960: hypothetical protein [K12340]
- PK28_03490: hypothetical protein [K12340]
- PK28_03370: transglycosylase [K05366; EC 2.4.99.28, 3.4.16.4]
- PK28_14395: transglycosylase [K05366; EC 2.4.99.28, 3.4.16.4]
- PK28_04365: peptidoglycan glycosyltransferase [K05515; EC 3.4.16.4]
